Lysine metabolism in an organism or community that the file does not name
Subsystem of SRR9206212.asm1 (Gibbons-Lab/2021_microbiome_course_data), a genome-scale metabolic model of an organism or community that the file does not name. It holds 9 reactions and 8 genes.
The model file names no subsystems; reactions are grouped by the subsystem or pathway that their identifiers have in BiGG, VMH, KEGG or MetaCyc, so a group may be only a fragment of its pathway.

- 5-Aminopentanoate + 2-Oxoglutarate ⇌ L-Glutamate + 5-Oxopentanoate in the cytosol. 5-aminopentanoate:2-oxoglutarate aminotransferase (EC 2.6.1.48), encoded by k79_579_17.
- H2O + NAD+ + 5-Oxopentanoate ⇌ Glutarate + 2 H+ + NADH in the cytosol. Glutarate-semialdehyde:NAD+ oxidoreductase (EC 1.2.1.20), encoded by k79_579_19.
- ATP + CoA + Glutarate → ADP + Glutaryl-CoA mitochondria + Phosphate in the cytosol. Glutaryl-CoA synthetase (EC 6.2.1.6), encoded by k79_41_2.
- S-Glutaryldihydrolipoamide + CoA ⇌ Dihydrolipoamide + Glutaryl-CoA mitochondria in the cytosol. Glutaryl CoAdihydrolipoamide S succinyltransferase (EC 2.3.1.61), encoded by k79_524_10 or k79_524_9.
- FAD + Glutaryl-CoA mitochondria + H+ → Crotonoyl-CoA + CO2 + FADH2 in the cytosol. Glutaryl-CoA dehydrogenase (citosol) (EC 1.3.8.6, 1.3.99.7), encoded by k79_812_50.
- L-Lysine ⇌ D-Lysine in the cytosol. Lysine racemase (EC 5.1.1.5, 5.1.1.9), encoded by k79_264_6.
- FAD + H2O + D-Lysine → 6-Amino-2-oxohexanoate + FADH2 + Ammonium in the cytosol. D Amino acid dehydrogenase, encoded by k79_358_5.
- 2-Oxoglutarate + D-Lysine ⇌ 6-Amino-2-oxohexanoate + D-Glutamate in the cytosol. D Lysine2 oxoglutarate aminotransferase, no gene assigned.
- 2 Oxoadipate + H+ + Lipoamide → S-Glutaryldihydrolipoamide + CO2 in the cytosol. 2 Oxoadipatelipoamde 2 oxidoreductase decarboxylating and acceptor succinylating (EC 1.2.4.2), encoded by k79_524_9.

Genes: k79_579_17, k79_358_5, k79_41_2, k79_524_10, k79_524_9, k79_812_50, k79_264_6, k79_579_19